Pathway: Oxidative phosphorylation - Streptomyces sp. JL2001
KEGG pathway stjl00190
Organism: Streptomyces sp. JL2001 (Prokaryotes > Bacteria > Actinomycetota > Streptomyces)
Projected from a reference pathway through KEGG orthologs, so not all of it need apply to this organism.
Only part of this genome's gene assignments is listed here.
Class: Metabolism > Energy metabolism

[Reactions]
* Ubiquinone + NADH + H+ => Ubiquinol + NAD+. Ubiquinone + NADH + H+ + 4 H+ <=> Ubiquinol + NAD+ + 4 H+ (R11945, EC 7.1.1.2). Catalysed by NADH-quinone oxidoreductase subunit A: ACE1OA_14730; NADH-quinone oxidoreductase subunit E: nuoE (ACE1OA_14930); NADH-quinone oxidoreductase subunit F: nuoF (ACE1OA_14925); NADH-quinone oxidoreductase subunit K: nuoK (ACE1OA_14700), nuoK (ACE1OA_14900).

[Other genes on the map]
* atpE (ACE1OA_11020): F-type H+-transporting ATPase subunit c [K02110]
* atpA (ACE1OA_11005): F-type H+/Na+-transporting ATPase subunit alpha [K02111; EC 7.1.2.2, 7.2.2.1]
* atpD (ACE1OA_10995): F-type H+/Na+-transporting ATPase subunit beta [K02112; EC 7.1.2.2, 7.2.2.1]
* ctaD (ACE1OA_25245): cytochrome c oxidase subunit I [K02274; EC 7.1.1.9]
* ctaD (ACE1OA_27440): cytochrome c oxidase subunit I [K02274; EC 7.1.1.9]
* coxB (ACE1OA_25240): cytochrome c oxidase subunit II [K02275; EC 7.1.1.9]
* ppk2 (ACE1OA_33870): polyphosphate kinase [K22468; EC 2.7.4.34]

[Modules complete in this genome]
* NADH:quinone oxidoreductase, prokaryotes (M00144)
* Cytochrome c oxidase, prokaryotes (M00155)
* F-type ATPase, prokaryotes and chloroplasts (M00157)
